# Cardiolipin Biosynthesis CL(i-13:0/i-17:0/i-22:0/i-19:0) (SMP0058814, PW059741)

Organism: Homo sapiens
Category: Disease

## Description
Cardiolipin (CL) is an important component of the inner mitochondrial membrane where it constitutes about 20% of the total lipid composition. It is essential for the optimal function of numerous enzymes that are involved in mitochondrial energy metabolism. (Wikipedia) Cardiolipin biosynthesis occurs mainly in the mitochondria, but there also exists an alternative synthesis route for CDP-diacylglycerol that takes place in the endoplasmic reticulum. This second route may supplement this pathway. All membrane-localized enzymes are coloured dark green in the image. First, dihydroxyacetone phosphate (or glycerone phosphate) from glycolysis is used by the cytosolic enzyme glycerol-3-phosphate dehydrogenase [NAD(+)] to synthesize sn-glycerol 3-phosphate. Second, the mitochondrial outer membrane enzyme glycerol-3-phosphate acyltransferase esterifies an acyl-group to the sn-1 position of sn-glycerol 3-phosphate to form 1-acyl-sn-glycerol 3-phosphate (lysophosphatidic acid or LPA). Third, the enzyme 1-acyl-sn-glycerol-3-phosphate acyltransferase converts LPA into phosphatidic acid (PA or 1,2-diacyl-sn-glycerol 3-phosphate) by esterifying an acyl-group to the sn-2 position of the glycerol backbone. PA is then transferred to the inner mitochondrial membrane to continue cardiolipin synthesis. Fourth, magnesium-dependent phosphatidate cytidylyltransferase catalyzes the conversion of PA into CDP-diacylglycerol. Fifth, CDP-diacylglycerol--glycerol-3-phosphate 3-phosphatidyltransferase synthesizes phosphatidylglycerophosphate (PGP). Sixth, phosphatidylglycerophosphatase and protein-tyrosine phosphatase dephosphorylates PGP to form phosphatidylglycerol (PG). Last, cardiolipin synthase catalyzes the synthesis of cardiolipin by transferring a phosphatidyl group from a second CDP-diacylglycerol to PG. It requires a divalent metal cation cofactor. Newly synthesized cardiolipins undergo remodeling, a process carried out by the enzyme tafazzin. A mutated tafazzin gene disrupts this post-synthetic remodeling and causes Barth syndrome (BTHS), an X-linked human disease (PMID: 16973164). BTHS patients seem to lack acyl specificity and consequently, many potential cardiolipin species can exist (PMID: 16226238).

## Proteins
Phosphatidate cytidylyltransferase 2 (CDS2, O95674); Cardiolipin synthase (CRLS1, Q9UJA2); CDP-diacylglycerol--glycerol-3-phosphate 3-phosphatidyltransferase, mitochondrial (PGS1, Q32NB8); Glycerol-3-phosphate acyltransferase 1, mitochondrial (GPAM, Q9HCL2); Glycerol-3-phosphate dehydrogenase [NAD(+)], cytoplasmic (GPD1, P21695); Phosphatidylglycerophosphatase and protein-tyrosine phosphatase 1 (PTPMT1, Q8WUK0); 1-acyl-sn-glycerol-3-phosphate acyltransferase epsilon (AGPAT5, Q9NUQ2)

## Metabolites
CDP-DG(i-13:0/i-17:0); CDP-DG(i-22:0/i-19:0); CL(i-13:0/i-17:0/i-22:0/i-19:0); Coenzyme A; Cytidine monophosphate; Cytidine triphosphate; Dihydroxyacetone phosphate; Glycerol 3-phosphate; Hydrogen Ion; Isoheptadecanoyl-CoA; Isotridecanoyl-CoA; LPA(i-13:0/0:0); NAD; NADH; PA(i-13:0/i-17:0); PG(i-13:0/i-17:0); PGP(i-13:0/i-17:0); Phosphate; Pyrophosphate; Water

## Reactions
1. NADH + Dihydroxyacetone phosphate + Hydrogen Ion => NAD + Glycerol 3-phosphate; catalyst: Glycerol-3-phosphate dehydrogenase [NAD(+)], cytoplasmic (GPD1)
2. Isotridecanoyl-CoA + Glycerol 3-phosphate => Coenzyme A + LPA(i-13:0/0:0); catalyst: Glycerol-3-phosphate acyltransferase 1, mitochondrial (GPAM)
3. LPA(i-13:0/0:0) + Isoheptadecanoyl-CoA => Coenzyme A + PA(i-13:0/i-17:0); catalyst: 1-acyl-sn-glycerol-3-phosphate acyltransferase epsilon (AGPAT5)
4. Cytidine triphosphate + PA(i-13:0/i-17:0) => CDP-DG(i-13:0/i-17:0) + Pyrophosphate; catalyst: Phosphatidate cytidylyltransferase 2 (CDS2); EC 2.7.7.41
5. CDP-DG(i-13:0/i-17:0) + Glycerol 3-phosphate => Cytidine monophosphate + PGP(i-13:0/i-17:0); catalyst: CDP-diacylglycerol--glycerol-3-phosphate 3-phosphatidyltransferase, mitochondrial (PGS1); EC 2.7.8.5
6. Water + PGP(i-13:0/i-17:0) => PG(i-13:0/i-17:0) + Phosphate; catalyst: Phosphatidylglycerophosphatase and protein-tyrosine phosphatase 1 (PTPMT1)
7. PG(i-13:0/i-17:0) + CDP-DG(i-22:0/i-19:0) => Cytidine monophosphate + CL(i-13:0/i-17:0/i-22:0/i-19:0); catalyst: Cardiolipin synthase (CRLS1)

## Linked pathways
Glycolysis via Dihydroxyacetone phosphate

## References
PMID 16678169, PMID 21173190, PMID 22409430, PMID 18238778, PMID 16460752, PMID 24549054, PMID 7772607, PMID 14702039, PMID 17974005